A KEGG organism pathway
Organism: Nocardia cyriacigeorgica (Prokaryotes > Bacteria > Actinomycetota > Nocardia) (part 5 of 9)
Derived from the reference map by orthology, which does not show that the pathway is active here.

Reaction sequence 65
8) 1,4-Dihydroxy-2-naphthoate + all-trans-Polyprenyl diphosphate <=> Demethylmenaquinol. all-trans-Polyprenyl diphosphate + 1,4-Dihydroxy-2-naphthoate <=> Demethylmenaquinol + Diphosphate + CO2 (R10757, EC 2.5.1.74). Catalysed by 1,4-dihydroxy-2-naphthoate polyprenyltransferase: menA (NOCYR_4946).
9) Demethylmenaquinol <=> Menaquinol. Demethylmenaquinol + S-Adenosyl-L-methionine <=> Menaquinol + S-Adenosyl-L-homocysteine (R09736, EC 2.1.1.163). Catalysed by demethylmenaquinone methyltransferase / 2-methoxy-6-polyprenyl-1,4-benzoquinol methylase: ubiE (NOCYR_4929).

Reaction sequence 66 (genes listed for only part of it)
1) Phosphoenolpyruvate + D-Erythrose 4-phosphate <=> 2-Dehydro-3-deoxy-D-arabino-heptonate 7-phosphate. Phosphoenolpyruvate + D-Erythrose 4-phosphate + H2O <=> 2-Dehydro-3-deoxy-D-arabino-heptonate 7-phosphate + Orthophosphate (R01826, EC 2.5.1.54). Catalysed by 3-deoxy-7-phosphoheptulonate synthase: aroG (NOCYR_0629), aroG (NOCYR_1847).
2) 2-Dehydro-3-deoxy-D-arabino-heptonate 7-phosphate <=> 3-Dehydroquinate. 2-Dehydro-3-deoxy-D-arabino-heptonate 7-phosphate <=> 3-Dehydroquinate + Orthophosphate (R03083, EC 4.2.3.4). Catalysed by 3-dehydroquinate synthase: aroB (NOCYR_3533).
3) 3-Dehydroquinate <=> 3-Dehydroshikimate. 3-Dehydroquinate <=> 3-Dehydroshikimate + H2O (R03084, EC 4.2.1.10). Catalysed by 3-dehydroquinate dehydratase II: NOCYR_5363.
4) 3-Dehydroshikimate <=> Shikimate. Reaction R02413. No gene is listed for this step.
5) Shikimate <=> Shikimate 3-phosphate. ATP + Shikimate <=> ADP + Shikimate 3-phosphate (R02412, EC 2.7.1.71). Catalysed by shikimate kinase: aroK (NOCYR_3532).
6) Shikimate 3-phosphate <=> 5-O-(1-Carboxyvinyl)-3-phosphoshikimate. Phosphoenolpyruvate + Shikimate 3-phosphate <=> Orthophosphate + 5-O-(1-Carboxyvinyl)-3-phosphoshikimate (R03460, EC 2.5.1.19). Catalysed by 3-phosphoshikimate 1-carboxyvinyltransferase: aroA (NOCYR_4320).
7) 5-O-(1-Carboxyvinyl)-3-phosphoshikimate <=> Chorismate. 5-O-(1-Carboxyvinyl)-3-phosphoshikimate <=> Chorismate + Orthophosphate (R01714, EC 4.2.3.5). Catalysed by chorismate synthase: aroC (NOCYR_3531).

Reaction sequence 67
1) Chorismate <=> Anthranilate. Chorismate + Ammonia <=> Anthranilate + Pyruvate + H2O (R00985, EC 4.1.3.27). Catalysed by anthranilate synthase component I: trpE (NOCYR_2018). Alternatively: Chorismate + L-Glutamine <=> Anthranilate + Pyruvate + L-Glutamate (R00986, EC 4.1.3.27). Catalysed by anthranilate synthase component I: trpE.
2) Anthranilate <=> N-(5-Phospho-D-ribosyl)anthranilate. N-(5-Phospho-D-ribosyl)anthranilate + Diphosphate <=> Anthranilate + 5-Phospho-alpha-D-ribose 1-diphosphate (R01073, EC 2.4.2.18). Catalysed by anthranilate phosphoribosyltransferase: trpD (NOCYR_1841).
3) N-(5-Phospho-D-ribosyl)anthranilate <=> 1-(2-Carboxyphenylamino)-1-deoxy-D-ribulose 5-phosphate (R03509, EC 5.3.1.24). Catalysed by phosphoribosyl isomerase A: hisA.
4) 1-(2-Carboxyphenylamino)-1-deoxy-D-ribulose 5-phosphate <=> Indoleglycerol phosphate. 1-(2-Carboxyphenylamino)-1-deoxy-D-ribulose 5-phosphate <=> Indoleglycerol phosphate + CO2 + H2O (R03508, EC 4.1.1.48). Catalysed by indole-3-glycerol phosphate synthase: trpC (NOCYR_2020).
5) Indoleglycerol phosphate <=> L-Tryptophan. L-Serine + Indoleglycerol phosphate <=> L-Tryptophan + D-Glyceraldehyde 3-phosphate + H2O (R02722, EC 4.2.1.20). Catalysed by tryptophan synthase alpha chain: trpA (NOCYR_2022); tryptophan synthase beta chain: trpB (NOCYR_2021), trpB (NOCYR_3535).

Reaction sequence 68 (genes listed for only part of it)
1) GTP <=> 2,5-Diamino-6-(5-phospho-D-ribosylamino)pyrimidin-4(3H)-one. GTP + 4 H2O <=> Formate + 2,5-Diamino-6-(5-phospho-D-ribosylamino)pyrimidin-4(3H)-one + 2 Orthophosphate (R00425, EC 3.5.4.25). Catalysed by GTP cyclohydrolase II: NOCYR_2792; 3,4-dihydroxy 2-butanone 4-phosphate synthase / GTP cyclohydrolase II: ribBA (NOCYR_3486).
2) 2,5-Diamino-6-(5-phospho-D-ribosylamino)pyrimidin-4(3H)-one <=> 5-Amino-6-(5'-phosphoribosylamino)uracil. Reaction R03459. No gene is listed for this step.
3) 5-Amino-6-(5'-phosphoribosylamino)uracil <=> 5-Amino-6-(5'-phospho-D-ribitylamino)uracil. Reaction R03458. No gene is listed for this step.
4) 5-Amino-6-(5'-phospho-D-ribitylamino)uracil <=> 5-Amino-6-(1-D-ribitylamino)uracil. Reaction R07280. No gene is listed for this step.
5) New starting compound: D-Ribulose 5-phosphate <=> L-3,4-Dihydroxybutan-2-one 4-phosphate. D-Ribulose 5-phosphate <=> L-3,4-Dihydroxybutan-2-one 4-phosphate + Formate (R07281, EC 4.1.99.12). Catalysed by 3,4-dihydroxy 2-butanone 4-phosphate synthase / GTP cyclohydrolase II: ribBA.
6) 5-Amino-6-(1-D-ribitylamino)uracil + L-3,4-Dihydroxybutan-2-one 4-phosphate <=> 6,7-Dimethyl-8-(D-ribityl)lumazine. 5-Amino-6-(1-D-ribitylamino)uracil + L-3,4-Dihydroxybutan-2-one 4-phosphate <=> 6,7-Dimethyl-8-(D-ribityl)lumazine + 2 H2O + Orthophosphate (R04457, EC 2.5.1.78). Catalysed by 6,7-dimethyl-8-ribityllumazine synthase: ribH (NOCYR_3485).
7) 6,7-Dimethyl-8-(D-ribityl)lumazine <=> Riboflavin. 2 6,7-Dimethyl-8-(D-ribityl)lumazine <=> Riboflavin + 5-Amino-6-(1-D-ribitylamino)uracil (R00066, EC 2.5.1.9). Catalysed by riboflavin synthase: ribE (NOCYR_3487).
8) Riboflavin <=> FMN. ATP + Riboflavin <=> ADP + FMN (R00549, EC 2.7.1.26). Catalysed by riboflavin kinase / FMN adenylyltransferase: ribF (NOCYR_3759).
9) FMN <=> FAD. ATP + FMN <=> Diphosphate + FAD (R00161, EC 2.7.7.2). Catalysed by riboflavin kinase / FMN adenylyltransferase: ribF.

Reaction sequence 69
1) L-Glutamine <=> Carbamoyl phosphate. 2 ATP + L-Glutamine + HCO3- + H2O <=> 2 ADP + Orthophosphate + L-Glutamate + Carbamoyl phosphate (R00575, EC 6.3.5.5). Catalysed by carbamoyl-phosphate synthase large subunit: carB (NOCYR_3508); carbamoyl-phosphate synthase small subunit: carA (NOCYR_3509).
2) Carbamoyl phosphate <=> N-Carbamoyl-L-aspartate. Carbamoyl phosphate + L-Aspartate <=> Orthophosphate + N-Carbamoyl-L-aspartate (R01397, EC 2.1.3.2). Catalysed by aspartate carbamoyltransferase catalytic subunit: pyrB (NOCYR_3512).
3) N-Carbamoyl-L-aspartate <=> (S)-Dihydroorotate. (S)-Dihydroorotate + H2O <=> N-Carbamoyl-L-aspartate (R01993, EC 3.5.2.3). Catalysed by dihydroorotase: pyrC (NOCYR_3511).
4) (S)-Dihydroorotate <=> Orotate. (S)-Dihydroorotate + Quinone <=> Orotate + Hydroquinone (R01868, EC 1.3.5.2). Catalysed by dihydroorotate dehydrogenase: pyrD (NOCYR_2789).
5) Orotate + 5-Phospho-alpha-D-ribose 1-diphosphate <=> Orotidine 5'-phosphate. Orotidine 5'-phosphate + Diphosphate <=> Orotate + 5-Phospho-alpha-D-ribose 1-diphosphate (R01870, EC 2.4.2.10). Catalysed by orotate phosphoribosyltransferase: pyrE (NOCYR_5245).
6) Orotidine 5'-phosphate <=> UMP. Orotidine 5'-phosphate <=> UMP + CO2 (R00965, EC 4.1.1.23). Catalysed by orotidine-5'-phosphate decarboxylase: pyrF (NOCYR_3507).

Reaction sequence 70 (genes listed for only part of it)
1) Malonyl-[acyl-carrier protein] <=> Malonyl-[acp] methyl ester. Reaction R09543. No gene is listed for this step.
2) Malonyl-[acp] methyl ester <=> 3-Ketoglutaryl-[acp] methyl ester. Malonyl-[acp] methyl ester + Malonyl-[acyl-carrier protein] <=> 3-Ketoglutaryl-[acp] methyl ester + CO2 + Acyl-carrier protein (R10115, EC 2.3.1.179). Catalysed by 3-oxoacyl-[acyl-carrier-protein] synthase II: NOCYR_2116, fabF, NOCYR_4122, NOCYR_4123.
3) 3-Ketoglutaryl-[acp] methyl ester <=> 3-Hydroxyglutaryl-[acp] methyl ester. 3-Ketoglutaryl-[acp] methyl ester + NADPH + H+ <=> 3-Hydroxyglutaryl-[acp] methyl ester + NADP+ (R10116, EC 1.1.1.100). Catalysed by 3-oxoacyl-[acyl-carrier protein] reductase: NOCYR_0515, fabG, NOCYR_1975, NOCYR_2042, NOCYR_2311, NOCYR_3003, NOCYR_3830.
4) 3-Hydroxyglutaryl-[acp] methyl ester <=> Enoylglutaryl-[acp] methyl ester. 3-Hydroxyglutaryl-[acp] methyl ester <=> Enoylglutaryl-[acp] methyl ester + H2O (R10117, EC 4.2.1.59). Catalysed by 3-hydroxyacyl-[acyl-carrier-protein] dehydratase: NOCYR_4119, NOCYR_4121.
5) Enoylglutaryl-[acp] methyl ester <=> Glutaryl-[acp] methyl ester. Reaction R10118. No gene is listed for this step.
6) Glutaryl-[acp] methyl ester <=> 3-Ketopimeloyl-[acp] methyl ester. Glutaryl-[acp] methyl ester + Malonyl-[acyl-carrier protein] <=> 3-Ketopimeloyl-[acp] methyl ester + CO2 + Acyl-carrier protein (R10119, EC 2.3.1.179). Catalysed by 3-oxoacyl-[acyl-carrier-protein] synthase II: NOCYR_2116, fabF, NOCYR_4122, NOCYR_4123.
7) 3-Ketopimeloyl-[acp] methyl ester <=> 3-Hydroxypimeloyl-[acp] methyl ester. 3-Ketopimeloyl-[acp] methyl ester + NADPH + H+ <=> 3-Hydroxypimeloyl-[acp] methyl ester + NADP+ (R10120, EC 1.1.1.100). Catalysed by 3-oxoacyl-[acyl-carrier protein] reductase: NOCYR_0515, fabG, NOCYR_1975, NOCYR_2042, NOCYR_2311, NOCYR_3003, NOCYR_3830.
8) 3-Hydroxypimeloyl-[acp] methyl ester <=> Enoylpimeloyl-[acp] methyl ester. 3-Hydroxypimeloyl-[acp] methyl ester <=> Enoylpimeloyl-[acp] methyl ester + H2O (R10121, EC 4.2.1.59). Catalysed by 3-hydroxyacyl-[acyl-carrier-protein] dehydratase: NOCYR_4119, NOCYR_4121.
9) Enoylpimeloyl-[acp] methyl ester <=> Pimeloyl-[acyl-carrier protein] methyl ester. Reaction R10122. No gene is listed for this step.
10) Pimeloyl-[acyl-carrier protein] methyl ester <=> Pimeloyl-[acyl-carrier protein]. Reaction R09725. No gene is listed for this step.

Reaction sequence 71 (genes listed for only part of it)
1) Sulfur-carrier protein <=> Adenylyl-[sulfur-carrier protein]. Reaction R07459. No gene is listed for this step.
2) Adenylyl-[sulfur-carrier protein] <=> Thiocarboxy-[sulfur-carrier protein]. Reaction R07461. No gene is listed for this step.
3) New starting compound: Glycine <=> Iminoglycine. Glycine + Oxygen <=> Iminoglycine + Hydrogen peroxide (R07463, EC 1.4.3.19). Catalysed by glycine oxidase: NOCYR_5184.
4) 1-Deoxy-D-xylulose 5-phosphate + Iminoglycine + Thiocarboxy-[sulfur-carrier protein] <=> 2-[(2R,5Z)-2-Carboxy-4-methylthiazol-5(2H)-ylidene]ethyl phosphate. 1-Deoxy-D-xylulose 5-phosphate + Iminoglycine + Thiocarboxy-[sulfur-carrier protein] <=> 2-[(2R,5Z)-2-Carboxy-4-methylthiazol-5(2H)-ylidene]ethyl phosphate + Sulfur-carrier protein + 2 H2O (R10247, EC 2.8.1.10). Catalysed by thiazole synthase: thiG (NOCYR_5182).
5) 2-[(2R,5Z)-2-Carboxy-4-methylthiazol-5(2H)-ylidene]ethyl phosphate <=> 2-(2-Carboxy-4-methylthiazol-5-yl)ethyl phosphate. Reaction R09977. No gene is listed for this step.
6) New starting compound: Aminoimidazole ribotide <=> 4-Amino-2-methyl-5-(phosphooxymethyl)pyrimidine. Aminoimidazole ribotide + S-Adenosyl-L-methionine <=> 4-Amino-2-methyl-5-(phosphooxymethyl)pyrimidine + 5'-Deoxyadenosine + L-Methionine + Formate + CO (R03472, EC 4.1.99.17). Catalysed by phosphomethylpyrimidine synthase: thiC (NOCYR_5133).
7) 4-Amino-2-methyl-5-(phosphooxymethyl)pyrimidine <=> 4-Amino-5-hydroxymethyl-2-methylpyrimidine diphosphate. ATP + 4-Amino-2-methyl-5-(phosphooxymethyl)pyrimidine <=> ADP + 4-Amino-5-hydroxymethyl-2-methylpyrimidine diphosphate (R04509, EC 2.7.4.7). Catalysed by hydroxymethylpyrimidine/phosphomethylpyrimidine kinase: thiD (NOCYR_5167).
8) 4-Amino-5-hydroxymethyl-2-methylpyrimidine diphosphate + 2-(2-Carboxy-4-methylthiazol-5-yl)ethyl phosphate <=> Thiamin monophosphate. 4-Amino-5-hydroxymethyl-2-methylpyrimidine diphosphate + 2-(2-Carboxy-4-methylthiazol-5-yl)ethyl phosphate <=> Thiamin monophosphate + Diphosphate + CO2 (R10712, EC 2.5.1.3). Catalysed by thiamine-phosphate pyrophosphorylase: thiE (NOCYR_5185).
9) Thiamin monophosphate <=> Thiamin diphosphate. ATP + Thiamin monophosphate <=> ADP + Thiamin diphosphate (R00617, EC 2.7.4.16). Catalysed by thiamine-monophosphate kinase: NOCYR_3921.

Reaction sequence 72
1) Very-long-chain acyl-CoA <=> Very-long-chain alpha-carboxyacyl-CoA. ATP + Very-long-chain acyl-CoA + HCO3- <=> ADP + Orthophosphate + Very-long-chain alpha-carboxyacyl-CoA (R13256, EC 6.4.1.-). Catalysed by acetyl-CoA/propionyl-CoA/long-chain acyl-CoA carboxylase, biotin carboxylase, biotin carboxyl carrier protein: accC; long-chain acyl-CoA carboxylase carboxyl transferase subunit: accD4 (NOCYR_0146); propionyl-CoA/long-chain acyl-CoA carboxylase carboxyl transferase subunit: pccB.
2) New starting compound: Meromycolic acid <=> Meromycoloyl-[acp Pks13]. ATP + Meromycolic acid + Acyl-carrier protein <=> AMP + Diphosphate + Meromycoloyl-[acp Pks13] (R13274, EC 6.2.1.-). Catalysed by fatty acyl-AMP ligase FadD32: fadD32 (NOCYR_0144).
3) Meromycoloyl-[acp Pks13] + Very-long-chain alpha-carboxyacyl-CoA + alpha,alpha-Trehalose <=> Trehalose mycolic-beta-ketoester. Meromycoloyl-[acp] + Very-long-chain alpha-carboxyacyl-CoA + alpha,alpha-Trehalose <=> Trehalose mycolic-beta-ketoester + CoA + CO2 + Acyl-carrier protein (R13275). Catalysed by polyketide synthase 13: pks13 (NOCYR_0145).
4) Trehalose mycolic-beta-ketoester <=> Trehalose monomycolate. Trehalose monomycolate + NADP+ <=> Trehalose mycolic-beta-ketoester + NADPH + H+ (R13276). Catalysed by mycolic acid reductase: NOCYR_1289.
5) Trehalose monomycolate <=> Trehalose dimycolate. 2 Trehalose monomycolate <=> alpha,alpha-Trehalose + Trehalose dimycolate (R13277, EC 2.3.1.122). Catalysed by diacylglycerol O-acyltransferase / trehalose O-mycolyltransferase / mycolyltransferase Ag85: NOCYR_0137, fbpB (NOCYR_0138), fbpC (NOCYR_0139), NOCYR_0183, NOCYR_0754, NOCYR_0763, NOCYR_1792, fbpB (NOCYR_2261), NOCYR_2491, NOCYR_2693, NOCYR_2703, NOCYR_4109, fbpC2 (NOCYR_4128), NOCYR_4284, NOCYR_4526.
6) From the product of step 4: Trehalose monomycolate <=> mAGP. Trehalose monomycolate + AGP <=> alpha,alpha-Trehalose + mAGP (R13278, EC 2.3.1.-). Catalysed by diacylglycerol O-acyltransferase / trehalose O-mycolyltransferase / mycolyltransferase Ag85: NOCYR_0137, fbpB, fbpC, NOCYR_0183, NOCYR_0754, NOCYR_0763, NOCYR_1792, NOCYR_2491, NOCYR_2693, NOCYR_2703, NOCYR_4109, fbpC2, NOCYR_4284, NOCYR_4526.
7) From the product of step 4: Trehalose monomycolate + D-Glucose <=> Glucose monomycolate. Trehalose monomycolate + D-Glucose <=> alpha,alpha-Trehalose + Glucose monomycolate (R13280, EC 2.3.1.-). Catalysed by diacylglycerol O-acyltransferase / trehalose O-mycolyltransferase / mycolyltransferase Ag85: NOCYR_0137, fbpB, fbpC, NOCYR_0183, NOCYR_0754, NOCYR_0763, NOCYR_1792, NOCYR_2491, NOCYR_2693, NOCYR_2703, NOCYR_4109, fbpC2, NOCYR_4284, NOCYR_4526.

Reaction sequence 73 (genes listed for only part of it)
1) D-Glucose 1-phosphate <=> ADP-glucose. Reaction R00948 (glgC), as in step 3 of reaction sequence 44.
2) ADP-glucose <=> Amylose. Reaction R02421. No gene is listed for this step.
3) Amylose <=> Starch. Reaction R02110 (glgB, NOCYR_4046), as in step 5 of reaction sequence 44.
4) Starch <=> Maltodextrin. Starch + n H2O <=> (n+1) Maltodextrin (R11261, EC 3.2.1.68). Catalysed by isoamylase: NOCYR_1943.
5) Maltodextrin <=> 1-alpha-D-[(1->4)-alpha-D-Glucosyl](n-1)-alpha-D-glucopyranoside (R01824, EC 5.4.99.15). Catalysed by (1->4)-alpha-D-glucan 1-alpha-D-glucosylmutase: treY (NOCYR_1942).
6) 1-alpha-D-[(1->4)-alpha-D-Glucosyl](n-1)-alpha-D-glucopyranoside <=> alpha,alpha-Trehalose. 1-alpha-D-[(1->4)-alpha-D-Glucosyl](n-1)-alpha-D-glucopyranoside + H2O <=> alpha,alpha-Trehalose + Maltodextrin (R11256, EC 3.2.1.141). Catalysed by maltooligosyltrehalose trehalohydrolase: treZ (NOCYR_1922).

Reaction sequence 74 (genes listed for only part of it)
1) Sedoheptulose 7-phosphate <=> D-glycero-beta-D-manno-Heptose 7-phosphate (R05645, EC 5.3.1.28). Catalysed by D-sedoheptulose 7-phosphate isomerase: lpcA (NOCYR_3093).
2) D-glycero-beta-D-manno-Heptose 7-phosphate <=> D-glycero-beta-D-manno-Heptose 1,7-bisphosphate. ATP + D-glycero-beta-D-manno-Heptose 7-phosphate <=> ADP + D-glycero-beta-D-manno-Heptose 1,7-bisphosphate (R05646, EC 2.7.1.167). Catalysed by D-beta-D-heptose 7-phosphate kinase / D-beta-D-heptose 1-phosphate adenosyltransferase: hldE (NOCYR_3101); D-glycero-beta-D-manno-heptose-7-phosphate kinase: hldE (NOCYR_3092).
3) D-glycero-beta-D-manno-Heptose 1,7-bisphosphate <=> D-glycero-beta-D-manno-Heptose 1-phosphate. D-glycero-beta-D-manno-Heptose 1,7-bisphosphate + H2O <=> D-glycero-beta-D-manno-Heptose 1-phosphate + Orthophosphate (R05647, EC 3.1.3.82). Catalysed by D-glycero-D-manno-heptose 1,7-bisphosphate phosphatase: gmhB (NOCYR_3094).
4) D-glycero-beta-D-manno-Heptose 1-phosphate <=> ADP-D-glycero-beta-D-manno-heptose. ATP + D-glycero-beta-D-manno-Heptose 1-phosphate <=> Diphosphate + ADP-D-glycero-beta-D-manno-heptose (R05644, EC 2.7.7.70). Catalysed by D-beta-D-heptose 7-phosphate kinase / D-beta-D-heptose 1-phosphate adenosyltransferase: hldE.
5) ADP-D-glycero-beta-D-manno-heptose <=> ADP-L-glycero-beta-D-manno-heptose. Reaction R05176. No gene is listed for this step.

Reaction sequence 75 (genes listed for only part of it)
1) L-Tyrosine <=> 3-(4-Hydroxyphenyl)pyruvate. L-Tyrosine + 2-Oxoglutarate <=> 3-(4-Hydroxyphenyl)pyruvate + L-Glutamate (R00734, EC 2.6.1.9). Catalysed by histidinol-phosphate aminotransferase: NOCYR_0184, NOCYR_1683, hisC, NOCYR_5382.
2) 3-(4-Hydroxyphenyl)pyruvate <=> Homogentisate. 3-(4-Hydroxyphenyl)pyruvate + Oxygen <=> Homogentisate + CO2 (R02521, EC 1.13.11.27). Catalysed by 4-hydroxyphenylpyruvate dioxygenase: hpd (NOCYR_4865).
3) Homogentisate <=> 4-Maleylacetoacetate. Homogentisate + Oxygen <=> 4-Maleylacetoacetate (R02519, EC 1.13.11.5). Catalysed by homogentisate 1,2-dioxygenase: dmgA (NOCYR_5130).
4) 4-Maleylacetoacetate <=> 4-Fumarylacetoacetate. Reaction R03181. No gene is listed for this step.
5) 4-Fumarylacetoacetate <=> Acetoacetate + Fumarate. Acetoacetate + Fumarate <=> 4-Fumarylacetoacetate + H2O (R01364, EC 3.7.1.2). Catalysed by fumarylacetoacetase: fahA (NOCYR_5131).

Reaction sequence 76 (genes listed for only part of it)
1) GTP <=> (8S)-3',8-Cyclo-7,8-dihydroguanosine 5'-triphosphate. GTP + S-Adenosyl-L-methionine + Reduced acceptor <=> (8S)-3',8-Cyclo-7,8-dihydroguanosine 5'-triphosphate + 5'-Deoxyadenosine + L-Methionine + Acceptor (R09394, EC 4.1.99.22). Catalysed by GTP 3',8-cyclase: moaA (NOCYR_4081).
2) (8S)-3',8-Cyclo-7,8-dihydroguanosine 5'-triphosphate <=> Precursor Z. (8S)-3',8-Cyclo-7,8-dihydroguanosine 5'-triphosphate + H2O <=> Precursor Z + Diphosphate (R11372, EC 4.6.1.17). Catalysed by cyclic pyranopterin monophosphate synthase: moaC (NOCYR_4083).
3) Precursor Z <=> Molybdopterin. Precursor Z + 2 Thiocarboxy-[sulfur-carrier protein] <=> Molybdopterin + 2 Sulfur-carrier protein (R09395, EC 2.8.1.12). Catalysed by molybdopterin synthase catalytic subunit: moaE (NOCYR_4084).
4) Molybdopterin <=> Adenylated molybdopterin. Reaction R09726. No gene is listed for this step.
5) Adenylated molybdopterin <=> Molybdoenzyme molybdenum cofactor. Adenylated molybdopterin + Molybdate <=> Molybdoenzyme molybdenum cofactor + AMP + H2O (R09735, EC 2.10.1.1). Catalysed by molybdopterin molybdotransferase: NOCYR_1702, moeA (NOCYR_4082), NOCYR_4271, moeA2 (NOCYR_4728).

Reaction sequence 77 (genes listed for only part of it)
1) AMP <=> IMP. Reaction R00181. No gene is listed for this step.
2) IMP <=> Inosine. IMP + H2O <=> Inosine + Orthophosphate (R01126, EC 3.1.3.5). Catalysed by 5'-nucleotidase: NOCYR_1754; 5'-nucleotidase: nagD (NOCYR_5194).
3) From the substrate of step 1: AMP <=> Adenosine. AMP + H2O <=> Adenosine + Orthophosphate (R00183, EC 3.1.3.5). Catalysed by 5'-nucleotidase: NOCYR_1754; 5'-nucleotidase: nagD.
4) Adenosine <=> Inosine. Adenosine + H2O <=> Inosine + Ammonia (R01560, EC 3.5.4.4). Catalysed by adenosine deaminase: NOCYR_1017; purine-nucleoside/S-methyl-5'-thioadenosine phosphorylase / adenosine deaminase: conserved protein of unknown function (NOCYR_1878).
5) Inosine <=> Hypoxanthine. Inosine + Orthophosphate <=> Hypoxanthine + alpha-D-Ribose 1-phosphate (R01863, EC 2.4.2.1). Catalysed by purine-nucleoside phosphorylase: NOCYR_1026; purine-nucleoside/S-methyl-5'-thioadenosine phosphorylase / adenosine deaminase: conserved protein of unknown function; purine/pyrimidine-nucleoside phosphorylase: NOCYR_0715.
6) Hypoxanthine <=> Xanthine. Reaction R01768 or R01769. No gene is listed for this step.
7) Xanthine <=> Urate. Reaction R02103 or R02107. No gene is listed for this step.

Reaction sequence 78 (genes listed for only part of it)
1) L-Glutamate + L-Cysteine <=> gamma-L-Glutamyl-L-cysteine. ATP + L-Glutamate + L-Cysteine <=> ADP + Orthophosphate + gamma-L-Glutamyl-L-cysteine (R00894, EC 6.3.2.2). Catalysed by glutamate---cysteine ligase: NOCYR_4673; glutamate---cysteine ligase / carboxylate-amine ligase: NOCYR_2211, conserved protein of unknown function (NOCYR_5122).
2) New starting compound: L-Histidine <=> Hercynine. L-Histidine + 3 S-Adenosyl-L-methionine + H+ <=> Hercynine + 3 S-Adenosyl-L-homocysteine (R01169, EC 2.1.1.44). Catalysed by L-histidine Nalpha-methyltransferase: NOCYR_4670.
3) gamma-L-Glutamyl-L-cysteine + Hercynine <=> gamma-L-Glutamyl-S-(hercyn-2-yl)-L-cysteine S-oxide. Hercynine + gamma-L-Glutamyl-L-cysteine + Oxygen <=> gamma-L-Glutamyl-S-(hercyn-2-yl)-L-cysteine S-oxide + H2O (R11013, EC 1.14.99.50). Catalysed by gamma-glutamyl hercynylcysteine S-oxide synthase: NOCYR_4672.
4) gamma-L-Glutamyl-S-(hercyn-2-yl)-L-cysteine S-oxide <=> S-(Hercyn-2-yl)-L-cysteine S-oxide. gamma-L-Glutamyl-S-(hercyn-2-yl)-L-cysteine S-oxide + H2O <=> S-(Hercyn-2-yl)-L-cysteine S-oxide + L-Glutamate (R11021, EC 3.5.1.118). Catalysed by gamma-glutamyl hercynylcysteine S-oxide hydrolase: NOCYR_4671.
5) S-(Hercyn-2-yl)-L-cysteine S-oxide <=> Ergothioneine. Reaction R11023. No gene is listed for this step.

Reaction sequence 79
1) Chorismate <=> Prephenate (R01715, EC 5.4.99.5). Catalysed by chorismate mutase: NOCYR_4766.
2) Prephenate <=> Phenylpyruvate. Prephenate <=> Phenylpyruvate + H2O + CO2 (R01373, EC 4.2.1.51). Catalysed by prephenate dehydratase: pheA (NOCYR_0097).
3) Phenylpyruvate <=> L-Phenylalanine. L-Phenylalanine + 2-Oxoglutarate <=> Phenylpyruvate + L-Glutamate (R00694, EC 2.6.1.9). Catalysed by histidinol-phosphate aminotransferase: NOCYR_0184, NOCYR_1683, hisC, NOCYR_5382.

Reaction sequence 80 (genes listed for only part of it)
1) L-Glutamate <=> 4-Aminobutanoate. Reaction R00261. No gene is listed for this step.
2) 4-Aminobutanoate <=> Succinate semialdehyde. 4-Aminobutanoate + 2-Oxoglutarate <=> Succinate semialdehyde + L-Glutamate (R01648, EC 2.6.1.19). Catalysed by 4-aminobutyrate aminotransferase: NOCYR_3763.
3) Succinate semialdehyde <=> Succinate. Succinate semialdehyde + NAD+ + H2O <=> Succinate + NADH + H+ (R00713, EC 1.2.1.16). Catalysed by succinate-semialdehyde dehydrogenase / glutarate-semialdehyde dehydrogenase: gabD (NOCYR_2365), gabD3 (NOCYR_2457), gabD (NOCYR_3221), NOCYR_3762, gabD2 (NOCYR_4767). Alternatively: Succinate semialdehyde + NADP+ + H2O <=> Succinate + NADPH + H+ (R00714, EC 1.2.1.16, 1.2.1.79). Catalysed by succinate-semialdehyde dehydrogenase / glutarate-semialdehyde dehydrogenase: gabD, gabD3, NOCYR_3762, gabD2.

Reaction sequence 81 (genes listed for only part of it)
1) Tetrahydrofolate <=> 5,10-Methylenetetrahydrofolate. 5,10-Methylenetetrahydrofolate + Glycine + H2O <=> Tetrahydrofolate + L-Serine (R00945, EC 2.1.2.1). Catalysed by glycine hydroxymethyltransferase: glyA (NOCYR_4589).
2) 5,10-Methylenetetrahydrofolate <=> 5,10-Methenyltetrahydrofolate. 5,10-Methylenetetrahydrofolate + NADP+ <=> 5,10-Methenyltetrahydrofolate + NADPH (R01220, EC 1.5.1.5). Catalysed by methylenetetrahydrofolate dehydrogenase (NADP+) / methenyltetrahydrofolate cyclohydrolase: folD (NOCYR_2369).
3) 5,10-Methenyltetrahydrofolate <=> 10-Formyltetrahydrofolate. 5,10-Methenyltetrahydrofolate + H2O <=> 10-Formyltetrahydrofolate + H+ (R01655, EC 3.5.4.9). Catalysed by methylenetetrahydrofolate dehydrogenase (NADP+) / methenyltetrahydrofolate cyclohydrolase: folD; methenyltetrahydrofolate cyclohydrolase: NOCYR_3394.
4) 10-Formyltetrahydrofolate <=> Tetrahydrofolate. Reaction R00943. No gene is listed for this step.

Reaction sequence 82 (genes listed for only part of it)
1) Pyruvate <=> (R)-2-Methylmalate. Reaction R07399. No gene is listed for this step.
2) (R)-2-Methylmalate <=> 2-Methylmaleate. (R)-2-Methylmalate <=> 2-Methylmaleate + H2O (R03896, EC 4.2.1.35). Catalysed by 3-isopropylmalate/(R)-2-methylmalate dehydratase large subunit: leuC; 3-isopropylmalate/(R)-2-methylmalate dehydratase small subunit: leuD.
3) 2-Methylmaleate <=> D-erythro-3-Methylmalate. 2-Methylmaleate + H2O <=> D-erythro-3-Methylmalate (R03898, EC 4.2.1.35). Catalysed by 3-isopropylmalate/(R)-2-methylmalate dehydratase large subunit: leuC; 3-isopropylmalate/(R)-2-methylmalate dehydratase small subunit: leuD.
4) D-erythro-3-Methylmalate <=> 2-Oxobutanoate. 2-Oxobutanoate + CO2 + NADH + H+ <=> D-erythro-3-Methylmalate + NAD+ (R00994, EC 1.1.1.85). Catalysed by 3-isopropylmalate dehydrogenase: NOCYR_2095, leuB.

Reaction sequence 83 (genes listed for only part of it)
1) 5-(2-Hydroxyethyl)-4-methylthiazole <=> 4-Methyl-5-(2-phosphooxyethyl)thiazole. Reaction R04448. No gene is listed for this step.
2) New starting compound: 4-Amino-5-hydroxymethyl-2-methylpyrimidine <=> 4-Amino-2-methyl-5-(phosphooxymethyl)pyrimidine. ATP + 4-Amino-5-hydroxymethyl-2-methylpyrimidine <=> ADP + 4-Amino-2-methyl-5-(phosphooxymethyl)pyrimidine (R03471, EC 2.7.1.49). Catalysed by hydroxymethylpyrimidine/phosphomethylpyrimidine kinase: thiD.
3) 4-Amino-2-methyl-5-(phosphooxymethyl)pyrimidine <=> 4-Amino-5-hydroxymethyl-2-methylpyrimidine diphosphate. Reaction R04509 (thiD), as in step 7 of reaction sequence 71.
4) 4-Amino-5-hydroxymethyl-2-methylpyrimidine diphosphate + 4-Methyl-5-(2-phosphooxyethyl)thiazole <=> Thiamin monophosphate. 4-Amino-5-hydroxymethyl-2-methylpyrimidine diphosphate + 4-Methyl-5-(2-phosphooxyethyl)thiazole <=> Diphosphate + Thiamin monophosphate (R03223, EC 2.5.1.3). Catalysed by thiamine-phosphate pyrophosphorylase: thiE.

Reaction sequence 84 (genes listed for only part of it)
1) L-Arginine <=> Agmatine. L-Arginine <=> Agmatine + CO2 (R00566, EC 4.1.1.19). Catalysed by arginine decarboxylase: NOCYR_2212.
2) Agmatine <=> Putrescine. Reaction R01157. No gene is listed for this step.
3) New starting compound: S-Adenosyl-L-methionine <=> S-Adenosylmethioninamine. Reaction R00178. No gene is listed for this step.
4) S-Adenosylmethioninamine + Putrescine <=> Spermidine. S-Adenosylmethioninamine + Putrescine <=> 5'-Methylthioadenosine + Spermidine (R01920, EC 2.5.1.16). Catalysed by spermidine synthase: NOCYR_3687, speE (NOCYR_4108).

Reaction sequence 85 (genes listed for only part of it)
1) Putrescine <=> N-Acetylputrescine. Reaction R01156. No gene is listed for this step.
2) N-Acetylputrescine <=> N4-Acetylaminobutanal. N-Acetylputrescine + H2O + Oxygen <=> N4-Acetylaminobutanal + Ammonia + Hydrogen peroxide (R04025, EC 1.4.3.4). Catalysed by monoamine oxidase: NOCYR_3073, aofH (NOCYR_4102).
3) N4-Acetylaminobutanal <=> 4-Acetamidobutanoate. N4-Acetylaminobutanal + NAD+ + H2O <=> 4-Acetamidobutanoate + NADH + H+ (R05050, EC 1.2.1.3). Catalysed by aldehyde dehydrogenase (NAD+): NOCYR_4389, NOCYR_5340.
4) 4-Acetamidobutanoate <=> 4-Aminobutanoate. Reaction R01987. No gene is listed for this step.

Reaction sequence 86 (genes listed for only part of it)
1) Malonyl-CoA <=> 2-Hydroxy-5-methyl-1-naphthoate. Reaction R11125. No gene is listed for this step.
2) 2-Hydroxy-5-methyl-1-naphthoate <=> 2,7-Dihydroxy-5-methyl-1-naphthoate. 2-Hydroxy-5-methyl-1-naphthoate + 2 Reduced ferredoxin + 2 H+ + Oxygen <=> 2,7-Dihydroxy-5-methyl-1-naphthoate + 2 Oxidized ferredoxin + H2O (R10796, EC 1.14.15.31). Catalysed by 2-hydroxy-5-methyl-1-naphthoate 7-hydroxylase: NOCYR_0216, NOCYR_3413, NOCYR_4397, NOCYR_4398.
3) 2,7-Dihydroxy-5-methyl-1-naphthoate <=> 2-Hydroxy-7-methoxy-5-methyl-1-naphthoate. S-Adenosyl-L-methionine + 2,7-Dihydroxy-5-methyl-1-naphthoate <=> S-Adenosyl-L-homocysteine + 2-Hydroxy-7-methoxy-5-methyl-1-naphthoate (R10963, EC 2.1.1.303). Catalysed by 2,7-dihydroxy-5-methyl-1-naphthoate 7-O-methyltransferase: dnrK (NOCYR_3137).
4) 2-Hydroxy-7-methoxy-5-methyl-1-naphthoate <=> 2-Hydroxy-7-methoxy-5-methyl-1-naphthoyl-CoA. Reaction R10771. No gene is listed for this step.

Reaction sequence 87
1) Starch <=> D-Glucose 1-phosphate. Starch + Orthophosphate <=> Amylose + D-Glucose 1-phosphate (R02111, EC 2.4.1.1). Catalysed by glycogen phosphorylase: glgP (NOCYR_1160).
2) D-Glucose 1-phosphate <=> D-Glucose 6-phosphate (R08639, EC 5.4.2.2). Catalysed by phosphoglucomutase: pgm.

Reaction sequence 88 (genes listed for only part of it)
1) GMP <=> Guanosine. GMP + H2O <=> Guanosine + Orthophosphate (R01227, EC 3.1.3.5). Catalysed by 5'-nucleotidase: NOCYR_1754; 5'-nucleotidase: nagD.
2) Guanosine <=> Guanine. Guanosine + Orthophosphate <=> Guanine + alpha-D-Ribose 1-phosphate (R02147, EC 2.4.2.1). Catalysed by purine-nucleoside phosphorylase: NOCYR_1026; purine-nucleoside/S-methyl-5'-thioadenosine phosphorylase / adenosine deaminase: conserved protein of unknown function; purine/pyrimidine-nucleoside phosphorylase: NOCYR_0715.
3) Guanine <=> Xanthine. Reaction R01676. No gene is listed for this step.
4) Xanthine <=> Urate. Reaction R02103 or R02107. No gene is listed for this step.

The pathway described above: Metabolic pathways - Nocardia cyriacigeorgica
KEGG pathway ncy01100
